A KEGG organism pathway
Organism: Enterobacter cloacae GGT036 (Prokaryotes > Bacteria > Enterobacteria > Enterobacter) (part 2 of 2)
Genes are placed on KEGG's reference pathway by orthology. The organism may not use every step.

Reaction sequence 9
(10) From the product of step 8: 6-Hydroxymethyl-7,8-dihydropterin diphosphate => Dihydropteroate. 6-Hydroxymethyl-7,8-dihydropterin diphosphate + 4-Aminobenzoate <=> Diphosphate + Dihydropteroate (R03067, EC 2.5.1.15). Catalysed by dihydropteroate synthase: EC036_39350.
(11) Dihydropteroate => Dihydrofolate. ATP + Dihydropteroate + L-Glutamate <=> ADP + Orthophosphate + Dihydrofolate (R02237, EC 6.3.2.12, 6.3.2.17). Catalysed by dihydrofolate synthase / folylpolyglutamate synthase: EC036_31510.
(12) Dihydrofolate <=> Tetrahydrofolate. Tetrahydrofolate + NAD+ <=> Dihydrofolate + NADH + H+ (R00936, EC 1.5.1.3). Catalysed by dihydrofolate reductase: EC036_06760. Alternatively: Tetrahydrofolate + NADP+ <=> Dihydrofolate + NADPH + H+ (R00939, EC 1.5.1.3). Catalysed by dihydrofolate reductase: EC036_06760.

Reaction sequence 10
(1) L-Aspartate => Iminoaspartate. L-Aspartate + Oxygen <=> Iminoaspartate + Hydrogen peroxide (R00481, EC 1.4.3.16). Catalysed by L-aspartate oxidase: EC036_33380. Alternatively: L-Aspartate + NAD+ <=> Iminoaspartate + NADH + H+ (R07410, EC 1.4.1.21). Catalysed by aspartate dehydrogenase: EC036_36510. Alternatively: L-Aspartate + NADP+ <=> Iminoaspartate + NADPH + H+ (R07407, EC 1.4.1.21). Catalysed by aspartate dehydrogenase: EC036_36510.
(2) Iminoaspartate => Quinolinate. Quinolinate + 2 H2O + Orthophosphate <=> Iminoaspartate + Glycerone phosphate (R04292, EC 2.5.1.72). Catalysed by quinolinate synthase: EC036_12730.
(3) Quinolinate => Nicotinate D-ribonucleotide. Nicotinate D-ribonucleotide + Diphosphate + CO2 <=> Quinolinate + 5-Phospho-alpha-D-ribose 1-diphosphate (R03348, EC 2.4.2.19). Catalysed by nicotinate-nucleotide pyrophosphorylase (carboxylating): EC036_07360.
(4) Nicotinate D-ribonucleotide => Deamino-NAD+. ATP + Nicotinate D-ribonucleotide <=> Diphosphate + Deamino-NAD+ (R03005, EC 2.7.7.18). Catalysed by nicotinate-nucleotide adenylyltransferase: EC036_12050.
(5) Deamino-NAD+ => NAD+. ATP + Deamino-NAD+ + Ammonia <=> AMP + Diphosphate + NAD+ (R00189, EC 6.3.1.5). Catalysed by NAD+ synthase: EC036_17460.

Reaction sequence 11
(1) D-Erythrose 4-phosphate <=> 4-Phospho-D-erythronate. D-Erythrose 4-phosphate + NAD+ + H2O <=> 4-Phospho-D-erythronate + NADH + H+ (R01825, EC 1.2.1.72). Catalysed by D-erythrose 4-phosphate dehydrogenase: EC036_36450.
(2) 4-Phospho-D-erythronate <=> 2-Oxo-3-hydroxy-4-phosphobutanoate. 4-Phospho-D-erythronate + NAD+ <=> 2-Oxo-3-hydroxy-4-phosphobutanoate + NADH + H+ (R04210, EC 1.1.1.290). Catalysed by erythronate-4-phosphate dehydrogenase: EC036_31560.
(3) 2-Oxo-3-hydroxy-4-phosphobutanoate <=> O-Phospho-4-hydroxy-L-threonine. O-Phospho-4-hydroxy-L-threonine + 2-Oxoglutarate <=> 2-Oxo-3-hydroxy-4-phosphobutanoate + L-Glutamate (R05085, EC 2.6.1.52). Catalysed by phosphoserine aminotransferase: EC036_14670.
(4) O-Phospho-4-hydroxy-L-threonine => 2-Amino-3-oxo-4-phosphonooxybutyrate. O-Phospho-4-hydroxy-L-threonine + NAD+ <=> 2-Amino-3-oxo-4-phosphonooxybutyrate + NADH + H+ (R05681, EC 1.1.1.262). Catalysed by 4-hydroxythreonine-4-phosphate dehydrogenase: EC036_06800.
(5) 2-Amino-3-oxo-4-phosphonooxybutyrate => 3-Amino-2-oxopropyl phosphate. 2-Amino-3-oxo-4-phosphonooxybutyrate <=> 3-Amino-2-oxopropyl phosphate + CO2 (R07406, EC 1.1.1.262). Catalysed by 4-hydroxythreonine-4-phosphate dehydrogenase: EC036_06800.
(6) 3-Amino-2-oxopropyl phosphate => Pyridoxine phosphate. 3-Amino-2-oxopropyl phosphate + 1-Deoxy-D-xylulose 5-phosphate <=> Pyridoxine phosphate + Orthophosphate + 2 H2O (R05838, EC 2.6.99.2). Catalysed by pyridoxine 5-phosphate synthase: EC036_33280.
(7) Pyridoxine phosphate => Pyridoxal phosphate. Pyridoxine phosphate + Oxygen <=> Hydrogen peroxide + Pyridoxal phosphate (R00278, EC 1.4.3.5). Catalysed by pyridoxamine 5'-phosphate oxidase: EC036_18690.

Reaction sequence 12
(1) L-Glutamine => Carbamoyl phosphate. 2 ATP + L-Glutamine + HCO3- + H2O <=> 2 ADP + Orthophosphate + L-Glutamate + Carbamoyl phosphate (R00575, EC 6.3.5.5). Catalysed by carbamoyl-phosphate synthase large subunit: EC036_06700; carbamoyl-phosphate synthase small subunit: EC036_06690.
(2) Carbamoyl phosphate => N-Carbamoyl-L-aspartate. Carbamoyl phosphate + L-Aspartate <=> Orthophosphate + N-Carbamoyl-L-aspartate (R01397, EC 2.1.3.2). Catalysed by aspartate carbamoyltransferase catalytic subunit: EC036_04900; aspartate carbamoyltransferase regulatory subunit: EC036_04890.
(3) N-Carbamoyl-L-aspartate => (S)-Dihydroorotate. (S)-Dihydroorotate + H2O <=> N-Carbamoyl-L-aspartate (R01993, EC 3.5.2.3). Catalysed by dihydroorotase: EC036_04750, EC036_16190.
(4) (S)-Dihydroorotate => Orotate. (S)-Dihydroorotate + Quinone <=> Orotate + Hydroquinone (R01868, EC 1.3.5.2). Catalysed by dihydroorotate dehydrogenase: EC036_14980.
(5) Orotate + 5-Phospho-alpha-D-ribose 1-diphosphate => Orotidine 5'-phosphate. Orotidine 5'-phosphate + Diphosphate <=> Orotate + 5-Phospho-alpha-D-ribose 1-diphosphate (R01870, EC 2.4.2.10). Catalysed by orotate phosphoribosyltransferase: EC036_01180.
(6) Orotidine 5'-phosphate => UMP. Orotidine 5'-phosphate <=> UMP + CO2 (R00965, EC 4.1.1.23). Catalysed by orotidine-5'-phosphate decarboxylase: EC036_24250.

Reaction sequence 13
(1) UMP <=> UDP. ATP + UMP <=> ADP + UDP (R00158, EC 2.7.4.22). Catalysed by uridylate kinase: EC036_08000.
(2) UDP <=> UTP. ATP + UDP <=> ADP + UTP (R00156, EC 2.7.4.6). Catalysed by nucleoside-diphosphate kinase: EC036_32860.
(3) UTP => CTP. ATP + UTP + Ammonia <=> ADP + Orthophosphate + CTP (R00571, EC 6.3.4.2). Catalysed by CTP synthase: EC036_35350. Alternatively: ATP + UTP + L-Glutamine + H2O <=> ADP + Orthophosphate + CTP + L-Glutamate (R00573, EC 6.3.4.2). Catalysed by CTP synthase: EC036_35350.
(4) CTP <=> CDP. ATP + CDP <=> ADP + CTP (R00570, EC 2.7.4.6). Catalysed by nucleoside-diphosphate kinase: EC036_32860.

Reaction sequence 14
(1) L-Valine <=> 3-Methyl-2-oxobutanoic acid. L-Valine + 2-Oxoglutarate <=> 3-Methyl-2-oxobutanoic acid + L-Glutamate (R01214, EC 2.6.1.42). Catalysed by branched-chain amino acid aminotransferase: EC036_43180.
(2) 3-Methyl-2-oxobutanoic acid => 2-Dehydropantoate. 5,10-Methylenetetrahydrofolate + 3-Methyl-2-oxobutanoic acid + H2O <=> Tetrahydrofolate + 2-Dehydropantoate (R01226, EC 2.1.2.11). Catalysed by 3-methyl-2-oxobutanoate hydroxymethyltransferase: EC036_07720.
(3) 2-Dehydropantoate => (R)-Pantoate. (R)-Pantoate + NADP+ <=> 2-Dehydropantoate + NADPH + H+ (R02472, EC 1.1.1.169). Catalysed by 2-dehydropantoate 2-reductase: EC036_09890, EC036_11210.
(4) New starting compound: L-Aspartate => beta-Alanine. L-Aspartate <=> beta-Alanine + CO2 (R00489, EC 4.1.1.11). Catalysed by aspartate 1-decarboxylase: EC036_07700.
(5) (R)-Pantoate + beta-Alanine => Pantothenate. ATP + (R)-Pantoate + beta-Alanine <=> AMP + Diphosphate + Pantothenate (R02473, EC 6.3.2.1). Catalysed by pantoate--beta-alanine ligase: EC036_07710.

Reaction sequence 15
(1) Pantothenate => D-4'-Phosphopantothenate. ATP + Pantothenate <=> ADP + D-4'-Phosphopantothenate (R03018, EC 2.7.1.33). Catalysed by type I pantothenate kinase: EC036_02250.
(2) D-4'-Phosphopantothenate => (R)-4'-Phosphopantothenoyl-L-cysteine. CTP + D-4'-Phosphopantothenate + L-Cysteine <=> CMP + Diphosphate + (R)-4'-Phosphopantothenoyl-L-cysteine (R04231, EC 6.3.2.5). Catalysed by phosphopantothenoylcysteine decarboxylase / phosphopantothenate---cysteine ligase: EC036_01210.
(3) (R)-4'-Phosphopantothenoyl-L-cysteine => Pantetheine 4'-phosphate. (R)-4'-Phosphopantothenoyl-L-cysteine <=> Pantetheine 4'-phosphate + CO2 (R03269, EC 4.1.1.36). Catalysed by phosphopantothenoylcysteine decarboxylase / phosphopantothenate---cysteine ligase: EC036_01210.
(4) Pantetheine 4'-phosphate => Dephospho-CoA. ATP + Pantetheine 4'-phosphate <=> Diphosphate + Dephospho-CoA (R03035, EC 2.7.7.3). Catalysed by pantetheine-phosphate adenylyltransferase: EC036_01260.
(5) Dephospho-CoA => CoA. ATP + Dephospho-CoA <=> ADP + CoA (R00130, EC 2.7.1.24). Catalysed by dephospho-CoA kinase: EC036_07310.

Reaction sequence 16
(1) Pimeloyl-[acyl-carrier protein] => 8-Amino-7-oxononanoate. Pimeloyl-[acyl-carrier protein] + L-Alanine <=> 8-Amino-7-oxononanoate + Acyl-carrier protein + CO2 (R10124, EC 2.3.1.47). Catalysed by 8-amino-7-oxononanoate synthase: EC036_13000.
(2) New starting compound: Pimeloyl-CoA => 8-Amino-7-oxononanoate. Pimeloyl-CoA + L-Alanine <=> 8-Amino-7-oxononanoate + CoA + CO2 (R03210, EC 2.3.1.47). Catalysed by 8-amino-7-oxononanoate synthase: EC036_13000.
(3) 8-Amino-7-oxononanoate => 7,8-Diaminononanoate. S-Adenosyl-L-methionine + 8-Amino-7-oxononanoate <=> S-Adenosyl-4-methylthio-2-oxobutanoate + 7,8-Diaminononanoate (R03231, EC 2.6.1.62). Catalysed by adenosylmethionine---8-amino-7-oxononanoate aminotransferase: EC036_12980.
(4) 7,8-Diaminononanoate => Dethiobiotin. ATP + 7,8-Diaminononanoate + CO2 <=> ADP + Orthophosphate + Dethiobiotin (R03182, EC 6.3.3.3). Catalysed by dethiobiotin synthetase: EC036_13020.
(5) Dethiobiotin => Biotin. Dethiobiotin + Sulfur donor + 2 S-Adenosyl-L-methionine + 2 e- + 2 H+ <=> Biotin + 2 L-Methionine + 2 5'-Deoxyadenosine (R01078, EC 2.8.1.6). Catalysed by biotin synthase: EC036_12990.

Reaction sequence 17
(1) IMP => N6-(1,2-Dicarboxyethyl)-AMP. GTP + IMP + L-Aspartate <=> GDP + Orthophosphate + N6-(1,2-Dicarboxyethyl)-AMP (R01135, EC 6.3.4.4). Catalysed by adenylosuccinate synthase: EC036_04000.
(2) N6-(1,2-Dicarboxyethyl)-AMP => AMP. N6-(1,2-Dicarboxyethyl)-AMP <=> Fumarate + AMP (R01083, EC 4.3.2.2). Catalysed by adenylosuccinate lyase: EC036_16890.
(3) AMP => ADP. ATP + AMP <=> 2 ADP (R00127, EC 2.7.4.3). Catalysed by adenylate kinase: EC036_10500.
(4) ADP => ATP. ATP + NDP <=> ADP + Nucleoside triphosphate (R00331, EC 2.7.4.6). Catalysed by nucleoside-diphosphate kinase: EC036_32860.

Reaction sequence 18
(1) L-Glutamate => gamma-L-Glutamyl-L-cysteine. ATP + L-Glutamate + L-Cysteine <=> ADP + Orthophosphate + gamma-L-Glutamyl-L-cysteine (R00894, EC 6.3.2.2). Catalysed by glutamate---cysteine ligase: EC036_34500.
(2) gamma-L-Glutamyl-L-cysteine => Glutathione. ATP + gamma-L-Glutamyl-L-cysteine + Glycine <=> ADP + Orthophosphate + Glutathione (R00497, EC 6.3.2.3). Catalysed by glutathione synthase: EC036_36710.

Reaction sequence 19 (genes listed for only part of it)
(1) Octanoyl-[acp] => [Lipoyl-carrier protein E2]-N6-octanoyl-L-lysine. Reaction R12427. No gene is listed for this step.
(2) [Lipoyl-carrier protein E2]-N6-octanoyl-L-lysine => Enzyme N6-(dihydrolipoyl)lysine. [Lipoyl-carrier protein E2]-N6-octanoyl-L-lysine + [Fe-S] cluster scaffold protein carrying a [4Fe-4S]2+ cluster + 2 S-Adenosyl-L-methionine + 2 Reduced [2Fe-2S] ferredoxin + 8 H+ <=> Enzyme N6-(dihydrolipoyl)lysine + [Fe-S] cluster scaffold protein + 2 Hydrogen sulfide + 4 Fe2+ + 2 L-Methionine + 2 5'-Deoxyadenosine + 2 Oxidized [2Fe-2S] ferredoxin (R12423, EC 2.8.1.8). Catalysed by lipoyl synthase: EC036_11950.
(3) From the substrate of step 1: Octanoyl-[acp] => [Glycine cleavage system H]-N6-octanoyl-L-lysine. Reaction R12428. No gene is listed for this step.
(4) [Glycine cleavage system H]-N6-octanoyl-L-lysine => Dihydrolipoylprotein. [Glycine cleavage system H]-N6-octanoyl-L-lysine + [Fe-S] cluster scaffold protein carrying a [4Fe-4S]2+ cluster + 2 S-Adenosyl-L-methionine + 2 Reduced [2Fe-2S] ferredoxin + 8 H+ <=> Dihydrolipoylprotein + [Fe-S] cluster scaffold protein + 2 Hydrogen sulfide + 4 Fe2+ + 2 L-Methionine + 2 5'-Deoxyadenosine + 2 Oxidized [2Fe-2S] ferredoxin (R12424, EC 2.8.1.8). Catalysed by lipoyl synthase: EC036_11950.

Reaction sequence 20 (genes listed for only part of it)
(1) GTP => (8S)-3',8-Cyclo-7,8-dihydroguanosine 5'-triphosphate. Reaction R09394. No gene is listed for this step.
(2) (8S)-3',8-Cyclo-7,8-dihydroguanosine 5'-triphosphate => Precursor Z. (8S)-3',8-Cyclo-7,8-dihydroguanosine 5'-triphosphate + H2O <=> Precursor Z + Diphosphate (R11372, EC 4.6.1.17). Catalysed by cyclic pyranopterin monophosphate synthase: EC036_13090.
(3) Precursor Z => Molybdopterin. Precursor Z + 2 Thiocarboxy-[sulfur-carrier protein] <=> Molybdopterin + 2 Sulfur-carrier protein (R09395, EC 2.8.1.12). Catalysed by molybdopterin synthase catalytic subunit: EC036_13110.
(4) Molybdopterin => Adenylated molybdopterin. ATP + Molybdopterin <=> Diphosphate + Adenylated molybdopterin (R09726, EC 2.7.7.75). Catalysed by molybdopterin adenylyltransferase: EC036_06540.
(5) Adenylated molybdopterin => Molybdoenzyme molybdenum cofactor. Adenylated molybdopterin + Molybdate <=> Molybdoenzyme molybdenum cofactor + AMP + H2O (R09735, EC 2.10.1.1). Catalysed by molybdopterin molybdotransferase: EC036_13660.

Reaction sequence 21 (genes listed for only part of it)
(1) Tetrahydrofolate => 5,10-Methylenetetrahydrofolate. 5,10-Methylenetetrahydrofolate + Glycine + H2O <=> Tetrahydrofolate + L-Serine (R00945, EC 2.1.2.1). Catalysed by glycine hydroxymethyltransferase: EC036_33140.
(2) 5,10-Methylenetetrahydrofolate <=> 5,10-Methenyltetrahydrofolate. 5,10-Methylenetetrahydrofolate + NADP+ <=> 5,10-Methenyltetrahydrofolate + NADPH (R01220, EC 1.5.1.5). Catalysed by methylenetetrahydrofolate dehydrogenase (NADP+) / methenyltetrahydrofolate cyclohydrolase: EC036_10820.
(3) 5,10-Methenyltetrahydrofolate <=> 10-Formyltetrahydrofolate. 5,10-Methenyltetrahydrofolate + H2O <=> 10-Formyltetrahydrofolate + H+ (R01655, EC 3.5.4.9). Catalysed by methylenetetrahydrofolate dehydrogenase (NADP+) / methenyltetrahydrofolate cyclohydrolase: EC036_10820.
(4) 10-Formyltetrahydrofolate => Tetrahydrofolate. Reaction R00943. No gene is listed for this step.

Further reactions
Cob(II)yrinate a,c diamide => Adenosyl cobyrinate a,c diamide. 2 ATP + 2 Cob(II)yrinate a,c diamide + [Reduced NADPH---hemoprotein reductase] <=> 2 Triphosphate + 2 Adenosyl cobyrinate a,c diamide + [Oxidized NADPH---hemoprotein reductase] (R12184, EC 2.5.1.17). Catalysed by cob(I)alamin adenosyltransferase: EC036_24390.
Coproporphyrin III => Fe-coproporphyrin III. Fe-coproporphyrin III + 2 H+ <=> Coproporphyrin III + Fe2+ (R11329, EC 4.99.1.9). Catalysed by protoporphyrin/coproporphyrin ferrochelatase: EC036_10510.
D-Fructose 6-phosphate => D-Mannose 6-phosphate. D-Mannose 6-phosphate <=> D-Fructose 6-phosphate (R00772, EC 5.3.1.8). Catalysed by mannose-6-phosphate isomerase: EC036_18900.
D-Glucose 1-phosphate => UDP-glucose. UTP + D-Glucose 1-phosphate <=> Diphosphate + UDP-glucose (R00289, EC 2.7.7.9). Catalysed by UTP--glucose-1-phosphate uridylyltransferase: EC036_25450, EC036_29290.
UDP-glucose => UDP-glucuronate. UDP-glucose + H2O + 2 NAD+ <=> UDP-glucuronate + 2 NADH + 2 H+ (R00286, EC 1.1.1.22). Catalysed by UDPglucose 6-dehydrogenase: EC036_29180.
3-Aminopropanal => beta-Alanine. 3-Aminopropanal + NAD+ + H2O <=> beta-Alanine + NADH + H+ (R00904, EC 1.2.1.3). Catalysed by aldehyde dehydrogenase (NAD+): EC036_05640.
8-Amino-7-(carboxyamino)nonanoate => Dethiobiotin. 8-Amino-7-(carboxyamino)nonanoate + ATP <=> Dethiobiotin + ADP + Orthophosphate (R12934, EC 6.3.3.3). Catalysed by dethiobiotin synthetase: EC036_13020.
Chorismate => 4-Amino-4-deoxychorismate. Chorismate + L-Glutamine <=> 4-Amino-4-deoxychorismate + L-Glutamate (R01716, EC 2.6.1.85). Catalysed by para-aminobenzoate synthetase component II: EC036_41070; para-aminobenzoate synthetase component I: EC036_26500.
4-Amino-4-deoxychorismate => 4-Aminobenzoate. 4-Amino-4-deoxychorismate <=> 4-Aminobenzoate + Pyruvate (R05553, EC 4.1.3.38). Catalysed by 4-amino-4-deoxychorismate lyase: EC036_16540.
Phylloquinone => Phylloquinol. Phylloquinone + NADH + H+ <=> Phylloquinol + NAD+ (R03816, EC 1.6.5.2). Catalysed by NAD(P)H dehydrogenase (quinone): EC036_20430; NAD(P)H dehydrogenase (quinone): EC036_15650; NAD(P)H dehydrogenase (quinone): EC036_04330.
Heme => Heme O. Heme + H2O + trans,trans-Farnesyl diphosphate <=> Heme O + Diphosphate (R07411, EC 2.5.1.141). Catalysed by heme o synthase: EC036_09920.
GTP => 7,8-Dihydroneopterin 3'-triphosphate. GTP + H2O <=> 7,8-Dihydroneopterin 3'-triphosphate + Formate (R00424, EC 3.5.4.16). Catalysed by GTP cyclohydrolase IA: EC036_30290.
7,8-Dihydroneopterin 3'-triphosphate => 6-Pyruvoyltetrahydropterin. 7,8-Dihydroneopterin 3'-triphosphate <=> 6-Pyruvoyltetrahydropterin + Triphosphate (R04286, EC 4.2.3.12). Catalysed by 6-pyruvoyltetrahydropterin/6-carboxytetrahydropterin synthase: EC036_05180, EC036_35280.
4-Methyl-5-(2-phosphooxyethyl)thiazole + 4-Amino-5-hydroxymethyl-2-methylpyrimidine diphosphate => Thiamin monophosphate. 4-Amino-5-hydroxymethyl-2-methylpyrimidine diphosphate + 4-Methyl-5-(2-phosphooxyethyl)thiazole <=> Diphosphate + Thiamin monophosphate (R03223, EC 2.5.1.3). Catalysed by thiamine-phosphate pyrophosphorylase: EC036_02430.
Menaquinone => Menaquinol. Menaquinone + H+ + NADH <=> Menaquinol + NAD+ (R02964, EC 1.6.5.2). Catalysed by NAD(P)H dehydrogenase (quinone): EC036_20430; NAD(P)H dehydrogenase (quinone): EC036_15650; NAD(P)H dehydrogenase (quinone): EC036_04330.
NAD+ => NADP+. ATP + NAD+ <=> ADP + NADP+ (R00104, EC 2.7.1.23). Catalysed by NAD+ kinase: EC036_33730.
Dihydrofolate <=> Folate. Dihydrofolate + NAD+ <=> Folate + NADH + H+ (R02235, EC 1.5.1.3). Catalysed by dihydrofolate reductase: EC036_06760.
Folate => Tetrahydrofolate. Tetrahydrofolate + 2 NAD+ <=> Folate + 2 NADH + 2 H+ (R00937, EC 1.5.1.3). Catalysed by dihydrofolate reductase: EC036_06760.
Tetrahydrofolate <=> THF-L-glutamate. ATP + Tetrahydrofolate + L-Glutamate <=> ADP + Orthophosphate + THF-L-glutamate (R00942, EC 6.3.2.17). Catalysed by dihydrofolate synthase / folylpolyglutamate synthase: EC036_31510.
Folate => Tetrahydrofolate. Tetrahydrofolate + 2 NADP+ <=> Folate + 2 NADPH + 2 H+ (R00940, EC 1.5.1.3). Catalysed by dihydrofolate reductase: EC036_06760.
Dihydrofolate <=> Folate. Dihydrofolate + NADP+ <=> Folate + NADPH + H+ (R02236, EC 1.5.1.3). Catalysed by dihydrofolate reductase: EC036_06760.
UDP-glucuronate <=> UDP-D-galacturonate (R01385, EC 5.1.3.6). Catalysed by UDP-glucuronate 4-epimerase: EC036_29170.
4-Amino-5-hydroxymethyl-2-methylpyrimidine => 4-Amino-2-methyl-5-(phosphooxymethyl)pyrimidine. ATP + 4-Amino-5-hydroxymethyl-2-methylpyrimidine <=> ADP + 4-Amino-2-methyl-5-(phosphooxymethyl)pyrimidine (R03471, EC 2.7.1.49). Catalysed by hydroxymethylpyrimidine/phosphomethylpyrimidine kinase: EC036_29790.
5-(2-Hydroxyethyl)-4-methylthiazole => 4-Methyl-5-(2-phosphooxyethyl)thiazole. ATP + 5-(2-Hydroxyethyl)-4-methylthiazole <=> ADP + 4-Methyl-5-(2-phosphooxyethyl)thiazole (R04448, EC 2.7.1.50). Catalysed by hydroxyethylthiazole kinase: EC036_29800.
Enzyme N6-(dihydrolipoyl)lysine <=> Enzyme N6-(lipoyl)lysine. Enzyme N6-(dihydrolipoyl)lysine + NAD+ <=> Enzyme N6-(lipoyl)lysine + NADH + H+ (R07618, EC 1.8.1.4). Catalysed by dihydrolipoyl dehydrogenase: EC036_07460.
Pyridoxal <=> Pyridoxal phosphate. ATP + Pyridoxal <=> ADP + Pyridoxal phosphate (R00174, EC 2.7.1.35). Catalysed by pyridoxine kinase: EC036_18710, EC036_32060.
L-Methionine => S-Adenosyl-L-methionine. Orthophosphate + Diphosphate + S-Adenosyl-L-methionine <=> ATP + L-Methionine + H2O (R00177, EC 2.5.1.6). Catalysed by S-adenosylmethionine synthetase: EC036_36660.
Nicotinamide => Nicotinate. Nicotinamide + H2O <=> Nicotinate + Ammonia (R01268, EC 3.5.1.19). Catalysed by nicotinamidase/pyrazinamidase: EC036_17210.
Nicotinate => Nicotinate D-ribonucleotide. Nicotinate D-ribonucleotide + Diphosphate + ADP + Orthophosphate <=> Nicotinate + 5-Phospho-alpha-D-ribose 1-diphosphate + ATP + H2O + H+ (R01724, EC 6.3.4.21). Catalysed by nicotinate phosphoribosyltransferase: EC036_14910.
Cob(I)alamin => Cobamide coenzyme. ATP + Cob(I)alamin <=> Triphosphate + Cobamide coenzyme (R01492, EC 2.5.1.17). Catalysed by cob(I)alamin adenosyltransferase: EC036_24390.
Pyridoxine <=> Pyridoxine phosphate. ATP + Pyridoxine <=> ADP + Pyridoxine phosphate (R01909, EC 2.7.1.35). Catalysed by pyridoxine kinase: EC036_18710, EC036_32060.
L-Cysteine => [Enzyme]-S-sulfanylcysteine. [Enzyme]-cysteine + L-Cysteine <=> [Enzyme]-S-sulfanylcysteine + L-Alanine (R07460, EC 2.8.1.7). Catalysed by cysteine desulfurase: EC036_33050.
7,8-Dihydrobiopterin => Tetrahydrobiopterin. Tetrahydrobiopterin + NADP+ <=> 7,8-Dihydrobiopterin + NADPH + H+ (R11765, EC 1.5.1.3). Catalysed by dihydrofolate reductase: EC036_06760.
THF-polyglutamate <=> THF-polyglutamate. ATP + THF-polyglutamate(n) + L-Glutamate <=> ADP + Orthophosphate + THF-polyglutamate(n+1) (R04241, EC 6.3.2.17). Catalysed by dihydrofolate synthase / folylpolyglutamate synthase: EC036_31510.

Other genes on the map
EC036_39180: hypothetical protein [K24843]

Name of this pathway: Biosynthesis of cofactors - Enterobacter cloacae GGT036
KEGG pathway eclg01240

Modules complete in this genome
Riboflavin biosynthesis, plants and bacteria, GTP => riboflavin/FMN/FAD (M00125)
Tetrahydrofolate biosynthesis, GTP => THF (M00126)
Thiamine biosynthesis, prokaryotes, AIR (+ DXP/tyrosine) => TMP/TPP (M00127)
Adenine ribonucleotide biosynthesis, IMP => ADP,ATP (M00049)
De novo pyrimidine biosynthesis, glutamine (+ PRPP) => UMP (M00051)
Pyrimidine ribonucleotide biosynthesis, UMP => UDP/UTP,CDP/CTP (M00052)
NAD biosynthesis, aspartate => quinolinate => NAD (M00115)
Menaquinone biosynthesis, chorismate (+ polyprenyl-PP) => menaquinol (M00116)
Ubiquinone biosynthesis, prokaryotes, chorismate (+ polyprenyl-PP) => ubiquinol (M00117)
Glutathione biosynthesis, glutamate => glutathione (M00118)
Pantothenate biosynthesis, valine/L-aspartate => pantothenate (M00119)
Coenzyme A biosynthesis, pantothenate => CoA (M00120)
Heme biosynthesis, plants and bacteria, glutamate => heme (M00121)
Biotin biosynthesis, pimeloyl-ACP/CoA => biotin (M00123)
Pyridoxal phosphate biosynthesis, erythrose-4P => pyridoxal-P (M00124)
Pimeloyl-ACP biosynthesis, BioC-BioH pathway, malonyl-ACP => pimeloyl-ACP (M00572)
Siroheme biosynthesis, glutamyl-tRNA => siroheme (M00846)
Lipoic acid biosynthesis, plants and bacteria, octanoyl-ACP => dihydrolipoyl-E2/H (M00881)
Ubiquinone biosynthesis, O2-independent, prokaryotes, chorismate (+ polyprenyl-PP) => ubiquinol (M00989)
